One subsystem of bin.57 (ParkinsonLab/Chicken_microbiome), a genome-scale metabolic model of an organism or community that the file does not name: 3 reactions and 3 genes.

1. acetyl-CoA:phosphate acetyltransferase, EC 2.3.1.8
   Phosphate + Acetyl-CoA <-> CoA + Acetylphosphate  (cytosol)
   Genes: k141_127635_2147_3094
   KEGG R00230; MetaNetX MNXR103319

2. ATP:acetate phosphotransferase, EC 2.7.2.1
   ATP + Acetate <-> ADP + Acetylphosphate  (cytosol)
   Genes: k141_127635_3132_4322
   KEGG R00315; MetaNetX MNXR95269

3. Propane-1,3-diol:NAD+ 1-oxidoreductase, EC 1.1.1.202
   H+ + NADH + Propanal <-> NAD + Optal  (cytosol)
   Genes: k141_247746_418_1557
   KEGG R02377; MetaNetX MNXR95727

Subsystem: ethanolamine utilization